Phenylalanine metabolism in Homo sapiens
Subsystem of Model Exported from COBRA Toolbox (h-escoffier/MetabolicMediaLibrary), a genome-scale metabolic model of Homo sapiens. It holds 50 reactions and 36 genes.

1. Phenylalanine Transaminase, Mitochondrial (PHETA1m), EC 2.6.1.58
   2-Oxoglutarate + L-Phenylalanine <=> L-Glutamate + Keto-Phenylpyruvate  (mitochondrion)
   Genes: TAT or GOT2

2. L-Phenylalanine, Tetrahydrobiopterin:Oxygen Oxidoreductase (4-Hydroxylating) (PHETHPTOX2), EC 1.14.16.1
   Oxygen + 5,6,7,8-Tetrahydrobiopterin + L-Phenylalanine => L-Tyrosine + 4A-Hydroxytetrahydrobiopterin  (cytoplasm)
   Genes: PAH
   Evidence: PMID 10727395, 9450897
   Note: SAB unlumped form of PHETHPTOX according to PMID 10727395

3. L-Tyrosine, Tetrahydrobiopterin:Oxygen Oxidoreductase (3-Hydroxylating) (HMR_6728), EC 1.14.16.2
   Oxygen + 5,6,7,8-Tetrahydrobiopterin + L-Tyrosine => Water + L-Dopa + 6,7-Dihydrobiopterin  (cytoplasm)
   Genes: TH

4. HMR 6876 (HMR_6876)
   2-Carboxy-2,3-Dihydro-5,6-Dihydroxyindole + L-Dopaquinone <=> L-Dopa + L-Dopachromate  (cytoplasm)
   Evidence: PMID 11744399

5. L-Tyrosine:Oxygen Oxidoreductase (HMR_6729), EC 1.14.18.1
   Oxygen + 2 Proton + L-Tyrosine => Water + L-Dopa  (cytoplasm)
   Genes: TYR

6. L-Tyrosine:Oxygen Oxidoreductase (Deaminating) (HMR_6770), EC 1.4.3.2
   Water + Oxygen + L-Tyrosine => Hydrogen Peroxide + Ammonium + 3-(4-Hydroxyphenyl)Pyruvate  (cytoplasm)
   Genes: IL4I1
   Evidence: PMID 15865, 3207426, 4396841, 7719646, 7999802

7. 3- (4-Hydroxyphenyl)Pyruvate Keto-Enol-Isomerase (HMR_6771), EC 5.3.2.1
   3-(4-Hydroxyphenyl)Pyruvate => 2-Hydroxy-3-(4-Hydroxyphenyl)Propenoate  (cytoplasm)
   Genes: MIF

8. (R)-4-Hydroxyphenyllactate Dehydrogenase (HMR_6782), EC 1.1.1.222, 1.1.1.237
   Proton + Nicotinamide Adenine Dinucleotide - Reduced + 3-(4-Hydroxyphenyl)Pyruvate => Nicotinamide Adenine Dinucleotide + 3-(4-Hydroxyphenyl)Lactate  (cytoplasm)

9. L-Tyrosine, L-Dopa:Oxygen Oxidoreductase (HMR_6874), EC 1.14.18.1
   Oxygen + L-Tyrosine => Water + L-Dopaquinone  (cytoplasm)
   Genes: TYR

10. L-Phenylalanine Carboxy-Lyase (PHYCBOXL), EC 4.1.1.28
   Proton + L-Phenylalanine => Carbon Dioxide + 2-Phenylethanaminium  (cytoplasm)
   Genes: DDC

11. Phenethylamine Oxidase (PEAMNO), EC 1.4.3.6
   Water + Oxygen + 2-Phenylethanaminium => Hydrogen Peroxide + Ammonium + Phenylacetaldehyde  (cytoplasm)
   Genes: MAOB or MAOA or AOC1 or MAOB or AOC2
   Evidence: PMID 10389141, 15035803, 8920635, 9653080
   Note: JLR- Kegg reaction R02613

12. Phenylacetaldehyde:NAD+ Oxidoreductase Phenylalanine Metabolism Styrene Degradation (r0545), EC 1.2.1.5
   Water + Nicotinamide Adenine Dinucleotide + Phenylacetaldehyde => 2 Proton + Nicotinamide Adenine Dinucleotide - Reduced + Phenylacetate  (cytoplasm)
   Genes: ALDH3B1 or ALDH3A1 or ALDH3B2 or ALDH1A3
   Evidence: PMID 15230339

13. Phenylacetate Coenzyme A Ligase (PACCOAL), EC 6.2.1.30
   Adenosine Triphosphate + Coenzyme A + Phenylacetate => Adenosine Monophosphate + Diphosphate + Phenylacetyl Coenzyme A  (cytoplasm)

14. Phenylacetyl Coenzyme A:L-Glutamine Alpha-N-Phenylacetyltransferase (PHACCOAGLNAC), EC 2.3.1.14
   L-Glutamine + Phenylacetyl Coenzyme A => Coenzyme A + (2S)-4-Carbamoyl-2-(2-Phenylacetamido)Butanoate  (cytoplasm)

15. Glycine N-Acyltransferase (HMR_8796), EC 2.3.1.13
   Glycine + Phenylacetyl Coenzyme A => Coenzyme A + Phenylacetylglycine  (cytoplasm)
   Genes: GLYAT

16. Aldehyde:NADP+ Oxidoreductase Phenylalanine Metabolism (r0547), EC 1.2.1.5
   Water + Nicotinamide Adenine Dinucleotide Phosphate + Phenylacetaldehyde <=> 2 Proton + Nicotinamide Adenine Dinucleotide Phosphate - Reduced + Phenylacetate  (cytoplasm)
   Genes: ALDH3B1 or ALDH3A1 or ALDH3B2 or ALDH1A3
   Evidence: PMID 17379813, 18621017

17. Formation of Phenyl-Lactate (PHLAC), EC 1.1.1.28
   Nicotinamide Adenine Dinucleotide + Phenyllactate <=> Proton + Nicotinamide Adenine Dinucleotide - Reduced + Keto-Phenylpyruvate  (cytoplasm)
   Note: L-3-Phenyllactic acid (or PLA) is a chiral aromatic compound involved in phenylalanine metabolism. It is likely produced from phenylpyruvate via the action of lactate dehydrogenase. The D-form of this organic acid is typically derived from bacterial sources while the L-form is almost certainly endogenous. Levels of phenyllactate are normally very low in blood or urine. High levels of PLA in the urine or blood are often indicative of phenylketonuria (PKU) and hyperphenylalaninemia (HPA).

18. Phenylpyruvate:Oxygen Oxidoreductase (Hydroxylating, Decarboxylating) (PPOR), EC 1.13.11.27
   Oxygen + Keto-Phenylpyruvate => Carbon Dioxide + 2-Hydroxyphenylacetate  (cytoplasm)
   Genes: HPD

19. Phenylalanine Transaminase (PHETA1), EC 2.6.1.58
   2-Oxoglutarate + L-Phenylalanine <=> L-Glutamate + Keto-Phenylpyruvate  (cytoplasm)
   Genes: GOT1

20. Phenylpyruvate Keto-Enol-Isomerase (HMR_6727), EC 5.3.2.1
   Keto-Phenylpyruvate => 2-Hydroxy-3-Phenylpropenoate  (cytoplasm)
   Genes: MIF

21. Hydroxylation of 3- (3-Hydroxyphenyl)Propionate (3HPPPNOHc), EC 3.1.1.4
   Oxygen + Proton + Nicotinamide Adenine Dinucleotide Phosphate - Reduced + 3-(3-Hydroxy-Phenyl)Propionate => Water + Nicotinamide Adenine Dinucleotide Phosphate + 3-(3-Hydroxy-Phenyl)Propionate Hydroxy Derivative  (cytoplasm)
   Evidence: PMID 11375750
   Note: The findings demonstrate that most of the flavonoids studied become glucuronidated on absorption through the jejunum (and ileum), and this occurs after first being deglycosylated in the case of administered natural flavonoid glycosides [49]. The understanding of the biotransformation of flavonoids in the small intestine and the liver and that of their absorbed colonic metabolites is crucial for their bioactivity. The most common routes of metabolism are likely to be oxidation, reduction or hydrolysis, followed by conjugation reactions, or several competing pathways. Conjugation of hydroxyl gro

22. Glucuronidation of 3- (3-Hydroxyphenyl)Propionate Hydroxy Derivative (3HPPPNOHGLUCc)
   Uridine-5'-Diphosphate-Glucuronate + 3-(3-Hydroxy-Phenyl)Propionate Hydroxy Derivative => Proton + Uridine Diphosphate + 3-(3-Hydroxy-Phenyl)Propionate Hydroxy Derivative Glucuronide  (cytoplasm)
   Evidence: PMID 11375750
   Note: The findings demonstrate that most of the flavonoids studied become glucuronidated on absorption through the jejunum (and ileum), and this occurs after first being deglycosylated in the case of administered natural flavonoid glycosides [49]. The understanding of the biotransformation of flavonoids in the small intestine and the liver and that of their absorbed colonic metabolites is crucial for their bioactivity. The most common routes of metabolism are likely to be oxidation, reduction or hydrolysis, followed by conjugation reactions, or several competing pathways. Conjugation of hydroxyl gro

23. Phenylacetate Coenzyme A Ligase, Mitochondrial (PACCOALm)
   Coenzyme A + Adenosine Triphosphate + Phenylacetate => Adenosine Monophosphate + Diphosphate + Phenylacetyl Coenzyme A  (mitochondrion)
   Note: No evidence found for such reaction, added for resolving deadend. Taken from the cytosolic version of the phenylacetate-CoA ligase reaction.

24. Glycine-N-Acetyltransferase (GLYNATm)
   Glycine + Phenylacetyl Coenzyme A <=> Proton + Coenzyme A + Phenylacetylglycine  (mitochondrion)
   Genes: GLYAT
   Evidence: PMID 18854818, 21591676

25. L-Metanephrine:Oxygen Oxidoreductase (Deaminating) (Flavin-Containing) (HMR_6747), EC 1.4.3.4
   Water + Oxygen + Metanephrine => Hydrogen Peroxide + 3-Methoxy-4-Hydroxyphenylglycolaldehyde + Methylammonium  (cytoplasm)
   Genes: MAOB or MAOA

26. Catechol O-Methyltransferase (HMR_6755), EC 2.1.1.6
   S-Adenosyl-L-Methionine + 3,4-Dihydroxymandelate <=> Proton + S-Adenosyl-L-Homocysteine + 3-Methoxy-4-Hydroxymandelate  (cytoplasm)
   Genes: COMT or LRTOMT

27. S-Adenosyl-L-Methionine:Catechol O-Methyltransferase (HMR_6757), EC 2.1.1.6
   3,4-Dihydroxyphenylethyleneglycol + S-Adenosyl-L-Methionine => Proton + S-Adenosyl-L-Homocysteine + 3-Methoxy-4-Hydroxyphenylethyleneglycol  (cytoplasm)
   Genes: COMT or LRTOMT

28. 4-Coumarate:Coa Ligase (AMP-Forming) (HMR_6784), EC 6.2.1.12
   Adenosine Triphosphate + Coenzyme A + Trans-4-Coumarate => Adenosine Monophosphate + Diphosphate + P-Coumaroyl Coenzyme A  (cytoplasm)

29. HMR 6785 (HMR_6785), EC 2.7.1.-
   Water + Nicotinamide Adenine Dinucleotide + Coenzyme A + P-Coumaroyl Coenzyme A => Proton + Nicotinamide Adenine Dinucleotide - Reduced + Acetyl Coenzyme A + 4-Hydroxybenzoyl Coenzyme A  (cytoplasm)

30. 4-Hydroxybenzoyl Coenzyme A Hydrolase (HMR_6786), EC 3.1.2.23
   Water + 4-Hydroxybenzoyl Coenzyme A => Proton + Coenzyme A + 4-Hydroxybenzoate  (cytoplasm)

31. Aldehyde Dehydrogenase [NAD (P)+] (HMR_6790), EC 1.2.1.5
   Water + Nicotinamide Adenine Dinucleotide + (4-Hydroxyphenyl)Acetaldehyde => 2 Proton + Nicotinamide Adenine Dinucleotide - Reduced + 4-Hydroxyphenylacetate  (cytoplasm)
   Genes: ALDH3B1 or ALDH3A1 or ALDH3B2 or ALDH1A3

32. HMR_6802, EC 2.1.1.-
   S-Adenosyl-L-Methionine + N-Methyltyramine => Proton + S-Adenosyl-L-Homocysteine + Hordenine  (cytoplasm)

33. Peroxidase (HMR_6813), EC 1.11.1.7, 1.11.1.8, 1.11.2.2
   2 Water [cytoplasm] + Proton [cytoplasm] + Proton [endoplasmic_reticulum] + Dopaminochrome [cytoplasm] <=> Hydrogen Peroxide [cytoplasm] + 2 Water [endoplasmic_reticulum] + Dopamine O-Quinone [cytoplasm]
   Genes: MPO or TPO or PRDX6 or LPO or EPX

34. HMR 6844 (HMR_6844), EC 2.8.2.-
   3'-Phosphoadenylyl Sulfate + 3,5-Diiodo-L-Thyronine => Proton + Adenosine 3,5-Bismonophosphate + 3,5-Diiodo-L-Thyronine 4-O-Sulfate  (cytoplasm)
   Genes: SULT1B1 or SULT1C2 or SULT1A3
   Evidence: PMID 10199779, 9463486, 8767510, 11397879, 12039030

35. Thyroxine 5'-Deiodinase (HMR_6848), EC 1.97.1.10
   Nicotinamide Adenine Dinucleotide Phosphate - Reduced + 3,5-Diiodo-L-Thyronine <=> Nicotinamide Adenine Dinucleotide Phosphate + Iodide + 3-Monoiodo-L-Thyronine  (cytoplasm)
   Genes: DIO2 or DIO1

36. HMR 6850 (HMR_6850), EC 2.8.2.-
   3'-Phosphoadenylyl Sulfate + 3-Monoiodo-L-Thyronine => Proton + Adenosine 3,5-Bismonophosphate + 3-Monoiodo-L-Thyronine 4-O-Sulfate  (cytoplasm)
   Genes: SULT1B1 or SULT1C2 or SULT1A3
   Evidence: PMID 10199779, 9463486, 8767510, 11397879, 12039030

37. Thyroxine 5'-Deiodinase (HMR_6826), EC 1.97.1.10, 1.97.1.11
   Nicotinamide Adenine Dinucleotide Phosphate + Iodide + 3,3-Diiodo-L-Thyronine <=> Nicotinamide Adenine Dinucleotide Phosphate - Reduced + 3,3,5-Triiodo-L-Thyronine  (cytoplasm)
   Genes: DIO3 or DIO2 or DIO1

38. Thyroxine 5'-Deiodinase (HMR_6840), EC 1.97.1.10
   Nicotinamide Adenine Dinucleotide Phosphate + Iodide + 3,5-Diiodo-L-Thyronine <=> Nicotinamide Adenine Dinucleotide Phosphate - Reduced + 3,3,5-Triiodo-L-Thyronine  (cytoplasm)
   Genes: DIO2 or DIO1

39. L-Thyroxine Iodohydrolase (Reducing) (HMR_6854), EC 1.97.1.10
   Nicotinamide Adenine Dinucleotide Phosphate + Iodide + 3,3,5-Triiodo-L-Thyronine <=> Nicotinamide Adenine Dinucleotide Phosphate - Reduced + L-Thyroxine  (cytoplasm)
   Genes: DIO2 or DIO1

40. Thyroxine 5'-Deiodinase (HMR_6834), EC 1.97.1.10
   Nicotinamide Adenine Dinucleotide Phosphate + Iodide + 3,3-Diiodo-L-Thyronine <=> Nicotinamide Adenine Dinucleotide Phosphate - Reduced + 3,3',5'-Triiodothyronine  (cytoplasm)
   Genes: DIO2 or DIO1

41. HMR 6838 (HMR_6838), EC 2.8.2.-
   3'-Phosphoadenylyl Sulfate + 3,3',5'-Triiodothyronine => Proton + Adenosine 3,5-Bismonophosphate + Triiodothyronine Sulfate  (cytoplasm)
   Genes: SULT1B1 or SULT1C2 or SULT1A3
   Evidence: PMID 10199779, 9463486, 8767510, 11397879, 12039030

42. Steryl-Sulfatase (HMR_6839), EC 3.1.6.2
   Water + Triiodothyronine Sulfate => Proton + Sulfate + 3,3',5'-Triiodothyronine  (cytoplasm)
   Genes: STS
   Evidence: PMID 3988241, 8767510, 2765556, 7263841, 11861502

43. Thyroxine 5'-Deiodinase (HMR_6849), EC 1.97.1.10
   Nicotinamide Adenine Dinucleotide Phosphate - Reduced + 3,5-Diiodo-L-Thyronine <=> Nicotinamide Adenine Dinucleotide Phosphate + 3-Monoiodo-L-Thyronine + Iodide  (endoplasmic_reticulum)
   Genes: DIO2 or DIO1

44. Thyroxine 5'-Deiodinase (HMR_6827), EC 1.97.1.10, 1.97.1.11
   Nicotinamide Adenine Dinucleotide Phosphate + 3,3-Diiodo-L-Thyronine + Iodide <=> Nicotinamide Adenine Dinucleotide Phosphate - Reduced + 3,3,5-Triiodo-L-Thyronine  (endoplasmic_reticulum)
   Genes: DIO3 or DIO2 or DIO1

45. Thyroxine 5'-Deiodinase (HMR_6841), EC 1.97.1.10
   Nicotinamide Adenine Dinucleotide Phosphate + 3,5-Diiodo-L-Thyronine + Iodide <=> Nicotinamide Adenine Dinucleotide Phosphate - Reduced + 3,3,5-Triiodo-L-Thyronine  (endoplasmic_reticulum)
   Genes: DIO2 or DIO1

46. Thyroxine 5'-Deiodinase (HMR_6855), EC 1.97.1.10
   Nicotinamide Adenine Dinucleotide Phosphate + 3,3,5-Triiodo-L-Thyronine + Iodide <=> Nicotinamide Adenine Dinucleotide Phosphate - Reduced + L-Thyroxine  (endoplasmic_reticulum)
   Genes: DIO2 or DIO1

47. Thyroxine 5'-Deiodinase (HMR_6835), EC 1.97.1.10
   Nicotinamide Adenine Dinucleotide Phosphate + 3,3-Diiodo-L-Thyronine + Iodide <=> Nicotinamide Adenine Dinucleotide Phosphate - Reduced + 3,3',5'-Triiodothyronine  (endoplasmic_reticulum)
   Genes: DIO2 or DIO1

48. L-Phenylalanine:Oxygen Oxidoreductase (Decarboxylating) (HMR_7628), EC 1.11.1.7
   Oxygen + L-Phenylalanine => Water + Carbon Dioxide + 2-Phenylacetamide  (cytoplasm)
   Genes: PRDX6 or EPX or PXDN or PXDNL or LPO

49. 2-Phenylacetamide Amidohydrolase (HMR_7756), EC 3.5.1.4
   Water + 2-Phenylacetamide => Ammonium + Phenylacetate  (cytoplasm)
   Genes: FAAH2

50. HMR_6822
   Norepinephrine => 5 Proton + Noradrenochrome  (cytoplasm)